cl2_transposed_filled_constrained (YahyaFarooqi/AntiGEM): Cell Envelope Biosynthesis
Organism: Bacillus subtilis subsp. subtilis str. 168
17 reactions and 18 genes.
The model file names no subsystems; reactions are grouped by the subsystem or pathway that their identifiers have in BiGG, VMH, KEGG or MetaCyc, so a group may be only a fragment of its pathway.

reaction | equation | compartment | EC | gene rule | PMID
D-alanine-D-alanine ligase (reversible) | 2 D-Alanine + ATP <=> ADP + D-Alanyl-D-alanine + H+ + Phosphate | cytosol | 6.3.2.4 | ddlA [BSU04560] | -
UDP-N-acetylmuramoyl-L-alanyl-D-glutamyl-meso-2,6-diaminopimeloyl-D-alanyl-D-alanine synthetase | D-Alanyl-D-alanine + ATP + UDP-N-acetylmuramoyl-L-alanyl-D-gamma-glutamyl-meso-2,6-diaminopimelate => ADP + H+ + Phosphate + UDP-N-acetylmuramoyl-L-alanyl-D-glutamyl-meso-2,6-diaminopimeloyl-D-alanyl-D-alanine | cytosol | 6.3.2.10 | murF [BSU04570] | -
Phospho-N-acetylmuramoyl-pentapeptide-transferase (meso-2,6-diaminopimelate) | Undecaprenyl phosphate + UDP-N-acetylmuramoyl-L-alanyl-D-glutamyl-meso-2,6-diaminopimeloyl-D-alanyl-D-alanine => Undecaprenyl-diphospho-N-acetylmuramoyl-L-alanyl-D-glutamyl-meso-2,6-diaminopimeloyl-D-alanyl-D-alanine + UMP | cytosol | 2.7.8.13 | mraY [BSU15190] | -
UDP-N-acetylglucosamine-N-acetylmuramyl-(pentapeptide)pyrophosphoryl-undecaprenol N-acetylglucosamine transferase | UDP-N-acetyl-D-glucosamine + Undecaprenyl-diphospho-N-acetylmuramoyl-L-alanyl-D-glutamyl-meso-2,6-diaminopimeloyl-D-alanyl-D-alanine => H+ + Undecaprenyl-diphospho-N-acetylmuramoyl-(N-acetylglucosamine)-L-ala-D-glu-meso-2,6-diaminopimeloyl-D-ala-D-ala + UDP | cytosol | 2.4.1.227 | murG [BSU15220] | -
Glucosamine-1-phosphate N-acetyltransferase | Acetyl-CoA + D-Glucosamine 1-phosphate <=> N-Acetyl-D-glucosamine 1-phosphate + CoA + H+ | cytosol | 2.3.1.4, 2.3.1.157 | glmU [BSU00500] | -
UDP-N-acetylglucosamine diphosphorylase | N-Acetyl-D-glucosamine 1-phosphate + H+ + UTP <=> Diphosphate + UDP-N-acetyl-D-glucosamine | cytosol | 2.7.7.23 | glmU [BSU00500] | -
UDP-N-acetylglucosamine 2-epimerase | UDP-N-acetyl-D-glucosamine <=> UDP-N-acetyl-D-mannosamine | cytosol | 5.1.3.14 | mnaA [BSU35660] | -
UDP-N-acetylglucosamine 1-carboxyvinyltransferase | Phosphoenolpyruvate + UDP-N-acetyl-D-glucosamine => Phosphate + UDP-N-acetyl-3-O-(1-carboxyvinyl)-D-glucosamine | cytosol | 2.5.1.7 | murAA [BSU36760] or murAB [BSU37100] | -
UDP-N-acetylenolpyruvoylglucosamine reductase | H+ + NADPH + UDP-N-acetyl-3-O-(1-carboxyvinyl)-D-glucosamine => NADP+ + UDP-N-acetylmuramate | cytosol | 1.3.1.98 | murB [BSU15230] | -
UDP-N-acetylmuramoyl-L-alanine synthetase | L-Alanine + ATP + UDP-N-acetylmuramate => ADP + H+ + Phosphate + UDP-N-acetylmuramoyl-L-alanine | cytosol | 6.3.2.8 | murC [BSU29790] | -
UDP-N-acetylmuramoyl-L-alanyl-D-glutamate synthetase | ATP + D-Glutamate + UDP-N-acetylmuramoyl-L-alanine => ADP + H+ + Phosphate + UDP-N-acetylmuramoyl-L-alanyl-D-glutamate | cytosol | 6.3.2.9 | murD [BSU15200] | -
UDP-N-acetylmuramoyl-L-alanyl-D-glutamyl-meso-2,6-diaminopimelate synthetase | Meso-2,6-Diaminoheptanedioate + ATP + UDP-N-acetylmuramoyl-L-alanyl-D-glutamate => ADP + H+ + Phosphate + UDP-N-acetylmuramoyl-L-alanyl-D-gamma-glutamyl-meso-2,6-diaminopimelate | cytosol | 6.3.2.13 | murE [BSU15180] | -
UTP-glucose-1-phosphate uridylyltransferase (irreversible) | D-Glucose 1-phosphate + H+ + UTP <=> Diphosphate + UDPglucose | cytosol | 2.7.7.9, 2.7.7.64 | gtaB [BSU35670] | -
Glutamate racemase | D-Glutamate <=> L-Glutamate | cytosol | 5.1.1.3 | murI [BSU26810] or rcmE [BSU28390] | -
Glutamine-fructose-6-phosphate transaminase | D-Fructose 6-phosphate + L-Glutamine => D-Glucosamine 6-phosphate + L-Glutamate | cytosol | 2.6.1.16 | glmS [BSU01780] | -
Phosphoglucosamine mutase | D-Glucosamine 1-phosphate <=> D-Glucosamine 6-phosphate | cytosol | 5.4.2.10 | glmM [BSU01770] | -
Undecaprenyl-diphosphatase | H2O + Undecaprenyl diphosphate => H+ + Phosphate + Undecaprenyl phosphate | cytosol | - | uppP [BSU31150] | -

Genes: ddlA, glmU, gtaB, murI, rcmE, glmS, murE, mnaA, murG, murAA, murAB, murD, murC, murB, uppP, murF, mraY, glmM